Pathway: Biosynthesis of amino acids - Azospirillum sp. TSA2s
KEGG pathway azp01230
Organism: Azospirillum sp. TSA2s (Prokaryotes > Bacteria > Alphaproteobacteria > Azospirillum)
The steps and any description are KEGG's general ones. This genome's genes are matched to them by orthology.
Only part of this genome's gene assignments is listed here.
Class: Pathway map

Valine/isoleucine biosynthesis, pyruvate => valine / 2-oxobutanoate => isoleucine (module M00019, complete in this genome)
1. Pyruvate => (S)-2-Acetolactate. (S)-2-Acetolactate + CO2 <=> 2 Pyruvate (R00226, EC 2.2.1.6). Catalysed by acetolactate synthase I/III small subunit: ilvN (E6C67_24110).
2. (S)-2-Acetolactate <=> 3-Hydroxy-3-methyl-2-oxobutanoic acid (R05071, EC 1.1.1.86). Catalysed by ketol-acid reductoisomerase: ilvC (E6C67_24105).
3. 3-Hydroxy-3-methyl-2-oxobutanoic acid => (R)-2,3-Dihydroxy-3-methylbutanoate. (R)-2,3-Dihydroxy-3-methylbutanoate + NADP+ <=> 3-Hydroxy-3-methyl-2-oxobutanoic acid + NADPH + H+ (R04440, EC 1.1.1.86). Catalysed by ketol-acid reductoisomerase: ilvC.
- Alternative to steps 2-3: (S)-2-Acetolactate => (R)-2,3-Dihydroxy-3-methylbutanoate. (R)-2,3-Dihydroxy-3-methylbutanoate + NADP+ <=> (S)-2-Acetolactate + NADPH + H+ (R04439, EC 1.1.1.86). Catalysed by ketol-acid reductoisomerase: ilvC.
4. (R)-2,3-Dihydroxy-3-methylbutanoate => 3-Methyl-2-oxobutanoic acid. (R)-2,3-Dihydroxy-3-methylbutanoate <=> 3-Methyl-2-oxobutanoic acid + H2O (R04441, EC 4.2.1.9). Catalysed by dihydroxy-acid dehydratase: ilvD (E6C67_00200).
5. 3-Methyl-2-oxobutanoic acid <=> L-Valine. Reaction R01214.
6. New starting compound: 2-Oxobutanoate => (S)-2-Aceto-2-hydroxybutanoate. Pyruvate + 2-Oxobutanoate <=> (S)-2-Aceto-2-hydroxybutanoate + CO2 (R08648, EC 2.2.1.6). Catalysed by acetolactate synthase I/III small subunit: ilvN.
7. (S)-2-Aceto-2-hydroxybutanoate <=> (R)-3-Hydroxy-3-methyl-2-oxopentanoate (R05069, EC 1.1.1.86). Catalysed by ketol-acid reductoisomerase: ilvC.
8. (R)-3-Hydroxy-3-methyl-2-oxopentanoate => (R)-2,3-Dihydroxy-3-methylpentanoate. (R)-2,3-Dihydroxy-3-methylpentanoate + NADP+ <=> (R)-3-Hydroxy-3-methyl-2-oxopentanoate + NADPH + H+ (R05068, EC 1.1.1.86). Catalysed by ketol-acid reductoisomerase: ilvC.
9. (R)-2,3-Dihydroxy-3-methylpentanoate => (S)-3-Methyl-2-oxopentanoic acid. (R)-2,3-Dihydroxy-3-methylpentanoate <=> (S)-3-Methyl-2-oxopentanoic acid + H2O (R05070, EC 4.2.1.9). Catalysed by dihydroxy-acid dehydratase: ilvD.
10. (S)-3-Methyl-2-oxopentanoic acid <=> L-Isoleucine. Reaction R02199.

Histidine biosynthesis, PRPP => histidine (module M00026, complete in this genome)
1. 5-Phospho-alpha-D-ribose 1-diphosphate => 1-(5-Phospho-D-ribosyl)-ATP. Reaction R01071.
2. 1-(5-Phospho-D-ribosyl)-ATP => Phosphoribosyl-AMP. 1-(5-Phospho-D-ribosyl)-ATP + H2O <=> Phosphoribosyl-AMP + Diphosphate (R04035, EC 3.6.1.31). Catalysed by phosphoribosyl-ATP pyrophosphohydrolase: hisE (E6C67_24060), E6C67_27605.
3. Phosphoribosyl-AMP => 5-(5-Phospho-D-ribosylaminoformimino)-1-(5-phosphoribosyl)-imidazole-4-carboxamide. Phosphoribosyl-AMP + H2O <=> 5-(5-Phospho-D-ribosylaminoformimino)-1-(5-phosphoribosyl)-imidazole-4-carboxamide (R04037, EC 3.5.4.19). Catalysed by phosphoribosyl-AMP cyclohydrolase: hisI (E6C67_34955).
4. 5-(5-Phospho-D-ribosylaminoformimino)-1-(5-phosphoribosyl)-imidazole-4-carboxamide => N-(5'-Phospho-D-1'-ribulosylformimino)-5-amino-1-(5''-phospho-D-ribosyl)-4-imidazolecarboxamide. Reaction R04640.
5. N-(5'-Phospho-D-1'-ribulosylformimino)-5-amino-1-(5''-phospho-D-ribosyl)-4-imidazolecarboxamide => D-erythro-1-(Imidazol-4-yl)glycerol 3-phosphate. N-(5'-Phospho-D-1'-ribulosylformimino)-5-amino-1-(5''-phospho-D-ribosyl)-4-imidazolecarboxamide + L-Glutamine <=> D-erythro-1-(Imidazol-4-yl)glycerol 3-phosphate + 1-(5'-Phosphoribosyl)-5-amino-4-imidazolecarboxamide + L-Glutamate (R04558, EC 4.3.2.10). Catalysed by imidazole glycerol-phosphate synthase subunit HisF: hisF (E6C67_03570), hisF (E6C67_03625), hisF (E6C67_27610); imidazole glycerol-phosphate synthase subunit HisH: hisH (E6C67_03565), hisH (E6C67_03620), hisH (E6C67_27625).
6. D-erythro-1-(Imidazol-4-yl)glycerol 3-phosphate => 3-(Imidazol-4-yl)-2-oxopropyl phosphate. D-erythro-1-(Imidazol-4-yl)glycerol 3-phosphate <=> 3-(Imidazol-4-yl)-2-oxopropyl phosphate + H2O (R03457, EC 4.2.1.19). Catalysed by imidazoleglycerol-phosphate dehydratase: hisB (E6C67_27630).
7. 3-(Imidazol-4-yl)-2-oxopropyl phosphate => L-Histidinol phosphate. Reaction R03243.
8. L-Histidinol phosphate => L-Histidinol. L-Histidinol phosphate + H2O <=> L-Histidinol + Orthophosphate (R03013, EC 3.1.3.15). Catalysed by histidinol-phosphatase: hisN (E6C67_29800).
9. L-Histidinol => L-Histidinal. L-Histidinol + NAD+ <=> L-Histidinal + NADH + H+ (R03012, EC 1.1.1.23). Catalysed by histidinol dehydrogenase: hisD (E6C67_01900).
10. L-Histidinal => L-Histidine. L-Histidinal + H2O + NAD+ <=> L-Histidine + NADH + H+ (R01163, EC 1.1.1.23). Catalysed by histidinol dehydrogenase: hisD.

Shikimate pathway, phosphoenolpyruvate + erythrose-4P => chorismate (module M00022, complete in this genome)
1. Phosphoenolpyruvate + D-Erythrose 4-phosphate => 2-Dehydro-3-deoxy-D-arabino-heptonate 7-phosphate. Phosphoenolpyruvate + D-Erythrose 4-phosphate + H2O <=> 2-Dehydro-3-deoxy-D-arabino-heptonate 7-phosphate + Orthophosphate (R01826, EC 2.5.1.54). Catalysed by 3-deoxy-7-phosphoheptulonate synthase: E6C67_20625.
2. 2-Dehydro-3-deoxy-D-arabino-heptonate 7-phosphate => 3-Dehydroquinate. Reaction R03083.
3. 3-Dehydroquinate => 3-Dehydroshikimate. 3-Dehydroquinate <=> 3-Dehydroshikimate + H2O (R03084, EC 4.2.1.10). Catalysed by 3-dehydroquinate dehydratase II: aroQ (E6C67_32585).
4. 3-Dehydroshikimate => Shikimate. Reaction R02413.
5. Shikimate => Shikimate 3-phosphate. Reaction R02412.
6. Shikimate 3-phosphate => 5-O-(1-Carboxyvinyl)-3-phosphoshikimate. Phosphoenolpyruvate + Shikimate 3-phosphate <=> Orthophosphate + 5-O-(1-Carboxyvinyl)-3-phosphoshikimate (R03460, EC 2.5.1.19). Catalysed by 3-phosphoshikimate 1-carboxyvinyltransferase: aroA (E6C67_26200).
7. 5-O-(1-Carboxyvinyl)-3-phosphoshikimate => Chorismate. 5-O-(1-Carboxyvinyl)-3-phosphoshikimate <=> Chorismate + Orthophosphate (R01714, EC 4.2.3.5). Catalysed by chorismate synthase: aroC (E6C67_24285).

Tryptophan biosynthesis, chorismate => tryptophan (module M00023, complete in this genome)
1. Chorismate => Anthranilate. Chorismate + Ammonia <=> Anthranilate + Pyruvate + H2O (R00985, EC 4.1.3.27). Catalysed by anthranilate synthase component I: E6C67_35230. Alternatively: Chorismate + L-Glutamine <=> Anthranilate + Pyruvate + L-Glutamate (R00986, EC 4.1.3.27). Catalysed by anthranilate synthase component I: E6C67_35230.
2. Anthranilate => N-(5-Phospho-D-ribosyl)anthranilate. Reaction R01073.
3. N-(5-Phospho-D-ribosyl)anthranilate => 1-(2-Carboxyphenylamino)-1-deoxy-D-ribulose 5-phosphate. Reaction R03509.
4. 1-(2-Carboxyphenylamino)-1-deoxy-D-ribulose 5-phosphate => Indoleglycerol phosphate. 1-(2-Carboxyphenylamino)-1-deoxy-D-ribulose 5-phosphate <=> Indoleglycerol phosphate + CO2 + H2O (R03508, EC 4.1.1.48). Catalysed by indole-3-glycerol phosphate synthase: trpC (E6C67_33320).
5. Indoleglycerol phosphate => L-Tryptophan. L-Serine + Indoleglycerol phosphate <=> L-Tryptophan + D-Glyceraldehyde 3-phosphate + H2O (R02722, EC 4.2.1.20). Catalysed by tryptophan synthase alpha chain: E6C67_28495.

Citrate cycle, first carbon oxidation, oxaloacetate => 2-oxoglutarate (module M00010, complete in this genome)
1. Oxaloacetate + Acetyl-CoA => Citrate. Citrate + CoA <=> Acetyl-CoA + H2O + Oxaloacetate (R00351, EC 2.3.3.1). Catalysed by citrate synthase: E6C67_11695.
2. Citrate => Isocitrate. Citrate <=> cis-Aconitate + H2O (R01325, EC 4.2.1.3). Catalysed by aconitate hydratase 2 / 2-methylisocitrate dehydratase: acnB (E6C67_15580); aconitate hydratase A / 2-methylisocitrate dehydratase: acnA (E6C67_25420). Then: Isocitrate <=> cis-Aconitate + H2O (R01900, EC 4.2.1.3). Catalysed by aconitate hydratase 2 / 2-methylisocitrate dehydratase: acnB; aconitate hydratase A / 2-methylisocitrate dehydratase: acnA. Alternatively: Citrate <=> Isocitrate (R01324, EC 4.2.1.3). Catalysed by aconitate hydratase 2 / 2-methylisocitrate dehydratase: acnB; aconitate hydratase A / 2-methylisocitrate dehydratase: acnA.
3. Isocitrate => 2-Oxoglutarate. Isocitrate + NADP+ <=> Oxalosuccinate + NADPH + H+ (R01899, EC 1.1.1.42). Catalysed by isocitrate dehydrogenase: E6C67_32925. Then: Oxalosuccinate <=> 2-Oxoglutarate + CO2 (R00268, EC 1.1.1.42). Catalysed by isocitrate dehydrogenase: E6C67_32925. Alternatively: Isocitrate + NADP+ <=> 2-Oxoglutarate + CO2 + NADPH + H+ (R00267, EC 1.1.1.42). Catalysed by isocitrate dehydrogenase: E6C67_32925.

Pentose phosphate pathway, non-oxidative phase, fructose-6P => ribose-5P (module M00007, complete in this genome)
1. D-Fructose 6-phosphate + D-Glyceraldehyde 3-phosphate <=> D-Erythrose 4-phosphate + D-Xylulose 5-phosphate. Reaction R01067.
2. D-Erythrose 4-phosphate + D-Fructose 6-phosphate <=> Sedoheptulose 7-phosphate + D-Glyceraldehyde 3-phosphate. Sedoheptulose 7-phosphate + D-Glyceraldehyde 3-phosphate <=> D-Erythrose 4-phosphate + D-Fructose 6-phosphate (R08575, EC 2.2.1.2). Catalysed by transaldolase: fsa (E6C67_25770).
3. Sedoheptulose 7-phosphate + D-Glyceraldehyde 3-phosphate <=> D-Ribose 5-phosphate + D-Xylulose 5-phosphate. Reaction R01641.
4. D-Xylulose 5-phosphate <=> D-Ribulose 5-phosphate. D-Ribulose 5-phosphate <=> D-Xylulose 5-phosphate (R01529, EC 5.1.3.1). Catalysed by ribulose-phosphate 3-epimerase: E6C67_07345.
5. D-Ribulose 5-phosphate <=> D-Ribose 5-phosphate. D-Ribose 5-phosphate <=> D-Ribulose 5-phosphate (R01056, EC 5.3.1.6). Catalysed by ribose 5-phosphate isomerase B: rpiB (E6C67_32240).

Urea cycle (module M00029, partly present)
1. Ammonia => Carbamoyl phosphate. Reaction R00149.
2. Carbamoyl phosphate + L-Ornithine => L-Citrulline. Carbamoyl phosphate + L-Ornithine <=> Orthophosphate + L-Citrulline (R01398, EC 2.1.3.3). Catalysed by ornithine carbamoyltransferase: argF (E6C67_29730).
3. L-Citrulline + L-Aspartate => N-(L-Arginino)succinate. Reaction R01954.
4. N-(L-Arginino)succinate => L-Arginine + Fumarate. N-(L-Arginino)succinate <=> Fumarate + L-Arginine (R01086, EC 4.3.2.1). Catalysed by argininosuccinate lyase: argH (E6C67_01430), argH (E6C67_10850).
5. L-Arginine => L-Ornithine + Urea. L-Arginine + H2O <=> L-Ornithine + Urea (R00551, EC 3.5.3.1). Catalysed by arginase: rocF (E6C67_05830).

Serine biosynthesis, glycerate-3P => serine (module M00020, partly present)
1. 3-Phospho-D-glycerate <=> 3-Phosphonooxypyruvate. 3-Phospho-D-glycerate + NAD+ <=> 3-Phosphonooxypyruvate + NADH + H+ (R01513, EC 1.1.1.95). Catalysed by D-3-phosphoglycerate dehydrogenase / 2-oxoglutarate reductase: serA (E6C67_32415).
2. 3-Phosphonooxypyruvate <=> O-Phospho-L-serine. Reaction R04173.
3. O-Phospho-L-serine => L-Serine. O-Phospho-L-serine + H2O <=> L-Serine + Orthophosphate (R00582, EC 3.1.3.3). Catalysed by phosphoserine phosphatase: serB (E6C67_24130).

Further reactions
- meso-2,6-Diaminoheptanedioate => L-Lysine. meso-2,6-Diaminoheptanedioate <=> L-Lysine + CO2 (R00451, EC 4.1.1.20). Catalysed by diaminopimelate decarboxylase: lysA (E6C67_01420).
- 2,3,4,5-Tetrahydrodipicolinate => N-Succinyl-2-L-amino-6-oxoheptanedioate. Succinyl-CoA + 2,3,4,5-Tetrahydrodipicolinate + H2O <=> CoA + N-Succinyl-2-L-amino-6-oxoheptanedioate (R04365, EC 2.3.1.117). Catalysed by 2,3,4,5-tetrahydropyridine-2,6-dicarboxylate N-succinyltransferase: dapD (E6C67_30135).
- N-Succinyl-LL-2,6-diaminoheptanedioate => LL-2,6-Diaminoheptanedioate. N-Succinyl-LL-2,6-diaminoheptanedioate + H2O <=> Succinate + LL-2,6-Diaminoheptanedioate (R02734, EC 3.5.1.18). Catalysed by succinyl-diaminopimelate desuccinylase: E6C67_08890.
- L-Cystathionine => L-Homocysteine. L-Cystathionine + H2O <=> L-Homocysteine + Ammonia + Pyruvate (R01286, EC 4.4.1.13). Catalysed by cysteine-S-conjugate beta-lyase: metC (E6C67_34950).
- L-Homocysteine => L-Methionine. 5-Methyltetrahydrofolate + L-Homocysteine <=> Tetrahydrofolate + L-Methionine (R00946, EC 2.1.1.13). Catalysed by 5-methyltetrahydrofolate--homocysteine methyltransferase: metH (E6C67_31770).
- N-Acetyl-L-glutamate => N-Acetyl-L-glutamate 5-phosphate. ATP + N-Acetyl-L-glutamate <=> ADP + N-Acetyl-L-glutamate 5-phosphate (R02649, EC 2.7.2.8). Catalysed by acetylglutamate kinase: argB (E6C67_30225).
- D-Glyceraldehyde 3-phosphate <=> 3-Phospho-D-glyceroyl phosphate. D-Glyceraldehyde 3-phosphate + Orthophosphate + NAD+ <=> 3-Phospho-D-glyceroyl phosphate + NADH + H+ (R01061, EC 1.2.1.12). Catalysed by glyceraldehyde 3-phosphate dehydrogenase (phosphorylating): gap (E6C67_06825), gap (E6C67_32030).
- 3-Phospho-D-glycerate <=> 2-Phospho-D-glycerate. 2-Phospho-D-glycerate <=> 3-Phospho-D-glycerate (R01518, EC 5.4.2.11). Catalysed by 2,3-bisphosphoglycerate-dependent phosphoglycerate mutase: gpmA (E6C67_19660); 2,3-bisphosphoglycerate-dependent phosphoglycerate mutase: E6C67_13525.
- Phosphoenolpyruvate => Pyruvate. ATP + Pyruvate <=> ADP + Phosphoenolpyruvate (R00200, EC 2.7.1.40). Catalysed by pyruvate kinase: pyk (E6C67_00375), pyk (E6C67_19120), pyk (E6C67_21065).
- O-Phospho-L-homoserine => L-Threonine. O-Phospho-L-homoserine + H2O <=> L-Threonine + Orthophosphate (R01466, EC 4.2.3.1). Catalysed by threonine synthase: E6C67_31940.
- (R)-2-Methylmalate => 2-Methylmaleate. (R)-2-Methylmalate <=> 2-Methylmaleate + H2O (R03896, EC 4.2.1.35). Catalysed by 3-isopropylmalate/(R)-2-methylmalate dehydratase large subunit: E6C67_06550.
- 2-Methylmaleate => D-erythro-3-Methylmalate. 2-Methylmaleate + H2O <=> D-erythro-3-Methylmalate (R03898, EC 4.2.1.35). Catalysed by 3-isopropylmalate/(R)-2-methylmalate dehydratase large subunit: E6C67_06550.
- D-erythro-3-Methylmalate => 2-Oxobutanoate. 2-Oxobutanoate + CO2 + NADH + H+ <=> D-erythro-3-Methylmalate + NAD+ (R00994, EC 1.1.1.85). Catalysed by 3-isopropylmalate dehydrogenase: leuB (E6C67_31630).
- Phenylpyruvate => L-Phenylalanine. L-Phenylalanine + 2-Oxoglutarate <=> Phenylpyruvate + L-Glutamate (R00694, EC 2.6.1.1, 2.6.1.57). Catalysed by aspartate aminotransferase: E6C67_26880; aromatic-amino-acid transaminase: E6C67_17330.
- 3-(4-Hydroxyphenyl)pyruvate => L-Tyrosine. L-Tyrosine + 2-Oxoglutarate <=> 3-(4-Hydroxyphenyl)pyruvate + L-Glutamate (R00734, EC 2.6.1.1, 2.6.1.57). Catalysed by aspartate aminotransferase: E6C67_26880; aromatic-amino-acid transaminase: E6C67_17330.
- Prephenate => L-Arogenate. Oxaloacetate + L-Arogenate <=> L-Aspartate + Prephenate (R01731, EC 2.6.1.57). Catalysed by aromatic-amino-acid transaminase: E6C67_17330.
- L-Serine => O-Acetyl-L-serine. L-Serine + Acetyl-CoA <=> O-Acetyl-L-serine + CoA (R00586, EC 2.3.1.30). Catalysed by serine O-acetyltransferase: E6C67_19625.
- alpha-Isopropylmalate => (2R,3S)-3-Isopropylmalate. (2R,3S)-3-Isopropylmalate <=> alpha-Isopropylmalate (R10170, EC 4.2.1.33). Catalysed by 3-isopropylmalate/(R)-2-methylmalate dehydratase large subunit: E6C67_06550.
- (2R,3S)-3-Isopropylmalate => 4-Methyl-2-oxopentanoate. (2R,3S)-3-Isopropylmalate + NAD+ <=> 4-Methyl-2-oxopentanoate + CO2 + NADH + H+ (R10052, EC 1.1.1.85). Catalysed by 3-isopropylmalate dehydrogenase: leuB.
- L-Aspartate <=> Oxaloacetate. L-Aspartate + 2-Oxoglutarate <=> Oxaloacetate + L-Glutamate (R00355, EC 2.6.1.1). Catalysed by aspartate aminotransferase: E6C67_26880.
- L-Glutamine => L-Glutamate. 2 L-Glutamate + NADP+ <=> L-Glutamine + 2-Oxoglutarate + NADPH + H+ (R00114, EC 1.4.1.13). Catalysed by glutamate synthase (NADPH) large chain: gltB (E6C67_28195); glutamate synthase (NADPH) small chain: E6C67_28200.
- L-Threonine <=> Glycine. L-Threonine <=> Glycine + Acetaldehyde (R00751, EC 4.1.2.48). Catalysed by threonine aldolase: E6C67_00575.
- L-Histidinol => L-Histidine. L-Histidinol + 2 NAD+ + H2O <=> L-Histidine + 2 NADH + 2 H+ (R01158, EC 1.1.1.23). Catalysed by histidinol dehydrogenase: hisD.

Modules complete in this genome
- Valine/isoleucine biosynthesis, pyruvate => valine / 2-oxobutanoate => isoleucine (M00019)
- Cysteine biosynthesis, serine => cysteine (M00021)
- Shikimate pathway, phosphoenolpyruvate + erythrose-4P => chorismate (M00022)
- Tryptophan biosynthesis, chorismate => tryptophan (M00023)
- Phenylalanine biosynthesis, chorismate => phenylpyruvate => phenylalanine (M00024)
- Histidine biosynthesis, PRPP => histidine (M00026)
- Ornithine biosynthesis, glutamate => ornithine (M00028)
- Citrate cycle, first carbon oxidation, oxaloacetate => 2-oxoglutarate (M00010)
- Glycolysis, core module involving three-carbon compounds (M00002)
- Pentose phosphate pathway, non-oxidative phase, fructose-6P => ribose-5P (M00007)
- Lysine biosynthesis, succinyl-DAP pathway, aspartate => lysine (M00016)
- Isoleucine biosynthesis, threonine => 2-oxobutanoate => isoleucine (M00570)
- Leucine biosynthesis, 2-oxoisovalerate => 2-oxoisocaproate (M00432)
